Organism: Bos taurus
Category: Metabolic

## Description
A triglyceride (TG, triacylglycerol, TAG, or triacylglyceride) is an ester derived from glycerol and three fatty acids. Triglycerides are the main constituents of body fat in humans and other animals, as well as vegetable fat. They are also present in the blood to enable the bidirectional transference of adipose fat and blood glucose from the liver, and are a major component of human skin oils (Wikipedia). De novo biosynthesis of triglycerides is also known as the phosphatidic acid pathway, and it is mainly associated with the liver and adipose tissue. All membrane-localized enzymes are coloured dark green in the image. First, dihydroxyacetone phosphate (or glycerone phosphate) from glycolysis is used by the cytosolic enzyme glycerol-3-phosphate dehydrogenase [NAD(+)] to synthesize sn-glycerol 3-phosphate. Second, the mitochondrial outer membrane enzyme glycerol-3-phosphate acyltransferase esterifies an acyl-group to the sn-1 position of sn-glycerol 3-phosphate to form 1-acyl-sn-glycerol 3-phosphate (lysophosphatidic acid or LPA). The next three steps are localized to the endoplasmic reticulum membrane. The enzyme 1-acyl-sn-glycerol-3-phosphate acyltransferase converts LPA into phosphatidic acid (1,2-diacyl-sn-glycerol 3-phosphate) by esterifying an acyl-group to the sn-2 position of the glycerol backbone. Next, magnesium-dependent phosphatidate phosphatase catalyzes the conversion of phosphatidic acid into diacylglycerol. Last, the enzyme diacylglycerol O-acyltransferase synthesizes triacylglycerol from diacylglycerol and a fatty acyl-CoA.

## Proteins
Glycerol-3-phosphate dehydrogenase [NAD(+)], cytoplasmic (GPD1, Q5EA88); Dihydroxyacetone phosphate acyltransferase (GNPAT, A4IF87); Lipin 1 (LPIN1, E1BPE8); Diacylglycerol O-acyltransferase 1 (DGAT1, Q8MK44); 1-acyl-sn-glycerol-3-phosphate acyltransferase alpha (AGPAT1, Q95JH2)

## Metabolites
Coenzyme A; DG(18:0/18:1(9Z)/0:0); Dihydroxyacetone phosphate; Glycerol 3-phosphate; Hydrogen Ion; LPA(18:0/0:0); NAD; NADH; Oleoyl-CoA; PA(18:0/18:1(9Z)); Phosphate; Stearoyl-CoA; TG(18:0/18:1(9Z)/18:3(9Z,12Z,15Z)); Water; alpha-Linolenoyl-CoA

## Reactions and transport
1. NADH + Dihydroxyacetone phosphate + Hydrogen Ion => NAD + Glycerol 3-phosphate; catalyst: Glycerol-3-phosphate dehydrogenase [NAD(+)], cytoplasmic (GPD1)
2. Stearoyl-CoA + Glycerol 3-phosphate => Coenzyme A + LPA(18:0/0:0); catalyst: Dihydroxyacetone phosphate acyltransferase (GNPAT)
3. Transport: LPA(18:0/0:0) [Mitochondrial Outer Membrane] => LPA(18:0/0:0) [Endoplasmic Reticulum Membrane]
4. LPA(18:0/0:0) + Oleoyl-CoA => Coenzyme A + PA(18:0/18:1(9Z)); catalyst: 1-acyl-sn-glycerol-3-phosphate acyltransferase alpha (AGPAT1)
5. Water + PA(18:0/18:1(9Z)) => DG(18:0/18:1(9Z)/0:0) + Phosphate; catalyst: Lipin 1 (LPIN1)
6. DG(18:0/18:1(9Z)/0:0) + alpha-Linolenoyl-CoA => Coenzyme A + TG(18:0/18:1(9Z)/18:3(9Z,12Z,15Z)); catalyst: Diacylglycerol O-acyltransferase 1 (DGAT1)

## Linked pathways
Glycolysis via Dihydroxyacetone phosphate

Pathway: De Novo Triacylglycerol Biosynthesis TG(18:0/18:1(9Z)/18:3(9Z,12Z,15Z)) (SMP0074597, PW075613)